Selenocompound metabolism in Mycobacterium intermedium
Subsystem of 28445.10 (emmamglass/ProbioticsAndWomensHealth), a genome-scale metabolic model of Mycobacterium intermedium. It holds 8 reactions and 34 genes.
The model file names no subsystems; reactions are grouped by the subsystem or pathway that their identifiers have in BiGG, VMH, KEGG or MetaCyc, so a group may be only a fragment of its pathway.
Gene identifiers with a prefix, such as nmv:NITMOv2_0338, appear to be sequence matches in KEGG and can belong to other species.

- Selenate + ATP <=> PPi + Adenylylselenate in the cytosol. ATP:selenate adenylyltransferase (EC 2.7.7.4), encoded by nmv:NITMOv2_0338 or des:DSOUD_3212 or mkn:MKAN_06515 or pcay:FRD00_13355 or maqu:Maq22A_c18930 or rpe:RPE_1761 or aol:S58_11700 or mshg:MSG_03819 or mshg:MSG_03820 or mshg:MSG_03703 or mno:Mnod_1799 or brc:BCCGELA001_32535 or alus:STSP2_00020.
- O-Phosphorylhomoserine + Selenocysteine <=> Selenocystathionine + Phosphate in the cytosol. O-phosphorylhomoserine phosphate-lyase (adding selenocysteine) (EC 2.5.1.48), encoded by mcz:BN45_30121.
- H2O + Selenocystathionine <=> NH3 + Pyruvate + Selenohomocysteine in the cytosol. Selenocystathionine L-homocysteine-lyase (deaminating) (EC 4.4.1.8), encoded by fno:Fnod_0217 or mmae:MMARE11_33630.
- 5-Methyltetrahydropteroyltri-L-glutamate + Selenohomocysteine <=> Tetrahydropteroyltri-L-glutamate + Selenomethionine in the cytosol. 5-methyltetrahydropteroyltri-L-glutamate:L-selenohomocysteine Se-methyltransferase (EC 2.1.1.13, 2.1.1.14), encoded by daa:AKL17_2636 or mid:MIP_03288.
- Selenite + 3 NADPH + 4 H+ <=> 3 H2O + 3 NADP + Selenide in the cytosol. Hydrogen selenide:NADP+ oxidoreductase (EC 1.8.1.-, 1.8.1.9), encoded by als:DJ013_09875 or mmc:Mmcs_5310 or msa:Mycsm_03583 or mcb:Mycch_2458 or mxe:MYXE_28560 or sge:DWG14_01212 or msa:Mycsm_06440 or mfj:MFLOJ_11190 or myn:MyAD_13165 or mmi:MMAR_5477 or mkn:MKAN_27160.
- H2O + ATP + Selenide <=> Selenophosphate + Phosphate + AMP + H+ in the cytosol. Selenide,Water Dikinase (EC 2.7.9.3), encoded by saga:M5M_11070 or spot:G6548_02460 or mav:MAV_0420 or let:O77CONTIG1_03744.
- L-Seryl-tRNA(Sec) + Selenophosphate <=> L-Selenocysteinyl-tRNA(Sec) + Phosphate + 2 H+ in the cytosol. Selenocysteine synthase (EC 2.9.1.1), encoded by mmi:MMAR_5190.
- Methylselenic acid + 2 NADPH + 3 H+ <=> Methaneselenol + 2 H2O + 2 NADP in the cytosol. methaneselenol:NADP+ oxidoreductase (EC 1.8.1.9), encoded by als:DJ013_09875 or mmc:Mmcs_5310 or msa:Mycsm_03583 or mcb:Mycch_2458 or mxe:MYXE_28560 or sge:DWG14_01212 or msa:Mycsm_06440 or mfj:MFLOJ_11190 or myn:MyAD_13165 or mmi:MMAR_5477 or mkn:MKAN_27160.